Pathway: Metabolic pathways - Flavobacterium sediminis (part 1 of 5)
KEGG pathway fse01100
Organism: Flavobacterium sediminis (Prokaryotes > Bacteria > Bacteroidota > Flavobacterium)
Derived from the reference map by orthology, which does not show that the pathway is active here.
Only part of this genome's gene assignments is listed here.
Class: Pathway map

Fatty acid biosynthesis, elongation (module M00083, complete in this genome):
(1) Acetyl-[acyl-carrier protein] + Malonyl-[acyl-carrier protein] <=> Acetoacetyl-[acp]. Acetyl-[acyl-carrier protein] + Malonyl-[acyl-carrier protein] <=> Acetoacetyl-[acp] + CO2 + Acyl-carrier protein (R04355, EC 2.3.1.179). Catalysed by 3-oxoacyl-[acyl-carrier-protein] synthase II: fabF (DI487_06120).
(2) Acetoacetyl-[acp] <=> (3R)-3-Hydroxybutanoyl-[acyl-carrier protein]. (3R)-3-Hydroxybutanoyl-[acyl-carrier protein] + NADP+ <=> Acetoacetyl-[acp] + NADPH + H+ (R04533, EC 1.1.1.100). Catalysed by 3-oxoacyl-[acyl-carrier protein] reductase: fabG (DI487_15075).
(3) (3R)-3-Hydroxybutanoyl-[acyl-carrier protein] <=> But-2-enoyl-[acyl-carrier protein]. (3R)-3-Hydroxybutanoyl-[acyl-carrier protein] <=> But-2-enoyl-[acyl-carrier protein] + H2O (R04428, EC 4.2.1.59). Catalysed by UDP-3-O-[3-hydroxymyristoyl] N-acetylglucosamine deacetylase / 3-hydroxyacyl-[acyl-carrier-protein] dehydratase: DI487_15100.
(4) But-2-enoyl-[acyl-carrier protein] <=> Butyryl-[acp]. Butyryl-[acp] + NAD+ <=> But-2-enoyl-[acyl-carrier protein] + NADH + H+ (R04429, EC 1.3.1.9). Catalysed by enoyl-[acyl-carrier protein] reductase / trans-2-enoyl-CoA reductase (NAD+): DI487_12165; enoyl-[acyl-carrier protein] reductase II: DI487_01725.
(5) Butyryl-[acp] + Malonyl-[acyl-carrier protein] <=> 3-Oxohexanoyl-[acp]. Butyryl-[acp] + Malonyl-[acyl-carrier protein] <=> 3-Oxohexanoyl-[acp] + CO2 + Acyl-carrier protein (R04952, EC 2.3.1.179). Catalysed by 3-oxoacyl-[acyl-carrier-protein] synthase II: fabF.
(6) 3-Oxohexanoyl-[acp] <=> (3R)-3-Hydroxyhexanoyl-[acyl-carrier protein]. (3R)-3-Hydroxyhexanoyl-[acyl-carrier protein] + NADP+ <=> 3-Oxohexanoyl-[acp] + NADPH + H+ (R04953, EC 1.1.1.100). Catalysed by 3-oxoacyl-[acyl-carrier protein] reductase: fabG.
(7) (3R)-3-Hydroxyhexanoyl-[acyl-carrier protein] <=> trans-Hex-2-enoyl-[acp]. (3R)-3-Hydroxyhexanoyl-[acyl-carrier protein] <=> trans-Hex-2-enoyl-[acp] + H2O (R04954, EC 4.2.1.59). Catalysed by UDP-3-O-[3-hydroxymyristoyl] N-acetylglucosamine deacetylase / 3-hydroxyacyl-[acyl-carrier-protein] dehydratase: DI487_15100.
(8) trans-Hex-2-enoyl-[acp] <=> Hexanoyl-[acp]. Hexanoyl-[acp] + NAD+ <=> trans-Hex-2-enoyl-[acp] + NADH + H+ (R04955, EC 1.3.1.9). Catalysed by enoyl-[acyl-carrier protein] reductase / trans-2-enoyl-CoA reductase (NAD+): DI487_12165; enoyl-[acyl-carrier protein] reductase II: DI487_01725.
(9) Hexanoyl-[acp] + Malonyl-[acyl-carrier protein] <=> 3-Oxooctanoyl-[acp]. Hexanoyl-[acp] + Malonyl-[acyl-carrier protein] <=> 3-Oxooctanoyl-[acp] + CO2 + Acyl-carrier protein (R04957, EC 2.3.1.179). Catalysed by 3-oxoacyl-[acyl-carrier-protein] synthase II: fabF.
(10) 3-Oxooctanoyl-[acp] <=> (3R)-3-Hydroxyoctanoyl-[acyl-carrier protein]. (3R)-3-Hydroxyoctanoyl-[acyl-carrier protein] + NADP+ <=> 3-Oxooctanoyl-[acp] + NADPH + H+ (R04536, EC 1.1.1.100). Catalysed by 3-oxoacyl-[acyl-carrier protein] reductase: fabG.
(11) (3R)-3-Hydroxyoctanoyl-[acyl-carrier protein] <=> trans-Oct-2-enoyl-[acp]. (3R)-3-Hydroxyoctanoyl-[acyl-carrier protein] <=> trans-Oct-2-enoyl-[acp] + H2O (R04537, EC 4.2.1.59). Catalysed by UDP-3-O-[3-hydroxymyristoyl] N-acetylglucosamine deacetylase / 3-hydroxyacyl-[acyl-carrier-protein] dehydratase: DI487_15100.
(12) trans-Oct-2-enoyl-[acp] <=> Octanoyl-[acp]. Octanoyl-[acp] + NAD+ <=> trans-Oct-2-enoyl-[acp] + NADH + H+ (R04958, EC 1.3.1.9). Catalysed by enoyl-[acyl-carrier protein] reductase / trans-2-enoyl-CoA reductase (NAD+): DI487_12165; enoyl-[acyl-carrier protein] reductase II: DI487_01725.
(13) Octanoyl-[acp] + Malonyl-[acyl-carrier protein] <=> 3-Oxodecanoyl-[acp]. Octanoyl-[acp] + Malonyl-[acyl-carrier protein] <=> 3-Oxodecanoyl-[acp] + CO2 + Acyl-carrier protein (R04960, EC 2.3.1.179). Catalysed by 3-oxoacyl-[acyl-carrier-protein] synthase II: fabF.
(14) 3-Oxodecanoyl-[acp] <=> (3R)-3-Hydroxydecanoyl-[acyl-carrier protein]. (3R)-3-Hydroxydecanoyl-[acyl-carrier protein] + NADP+ <=> 3-Oxodecanoyl-[acp] + NADPH (R04534, EC 1.1.1.100). Catalysed by 3-oxoacyl-[acyl-carrier protein] reductase: fabG.
(15) (3R)-3-Hydroxydecanoyl-[acyl-carrier protein] <=> trans-Dec-2-enoyl-[acp]. (3R)-3-Hydroxydecanoyl-[acyl-carrier protein] <=> trans-Dec-2-enoyl-[acp] + H2O (R04535, EC 4.2.1.59). Catalysed by UDP-3-O-[3-hydroxymyristoyl] N-acetylglucosamine deacetylase / 3-hydroxyacyl-[acyl-carrier-protein] dehydratase: DI487_15100.
(16) trans-Dec-2-enoyl-[acp] <=> Decanoyl-[acp]. Decanoyl-[acp] + NAD+ <=> trans-Dec-2-enoyl-[acp] + NADH + H+ (R04961, EC 1.3.1.9). Catalysed by enoyl-[acyl-carrier protein] reductase / trans-2-enoyl-CoA reductase (NAD+): DI487_12165; enoyl-[acyl-carrier protein] reductase II: DI487_01725.
(17) Decanoyl-[acp] + Malonyl-[acyl-carrier protein] <=> 3-Oxododecanoyl-[acp]. Decanoyl-[acp] + Malonyl-[acyl-carrier protein] <=> 3-Oxododecanoyl-[acp] + CO2 + Acyl-carrier protein (R04963, EC 2.3.1.179). Catalysed by 3-oxoacyl-[acyl-carrier-protein] synthase II: fabF.
(18) 3-Oxododecanoyl-[acp] <=> (3R)-3-Hydroxydodecanoyl-[acyl-carrier protein]. (3R)-3-Hydroxydodecanoyl-[acyl-carrier protein] + NADP+ <=> 3-Oxododecanoyl-[acp] + NADPH + H+ (R04964, EC 1.1.1.100). Catalysed by 3-oxoacyl-[acyl-carrier protein] reductase: fabG.
(19) (3R)-3-Hydroxydodecanoyl-[acyl-carrier protein] <=> trans-Dodec-2-enoyl-[acp]. (3R)-3-Hydroxydodecanoyl-[acyl-carrier protein] <=> trans-Dodec-2-enoyl-[acp] + H2O (R04965, EC 4.2.1.59). Catalysed by UDP-3-O-[3-hydroxymyristoyl] N-acetylglucosamine deacetylase / 3-hydroxyacyl-[acyl-carrier-protein] dehydratase: DI487_15100.
(20) trans-Dodec-2-enoyl-[acp] <=> Dodecanoyl-[acyl-carrier protein]. Dodecanoyl-[acyl-carrier protein] + NAD+ <=> trans-Dodec-2-enoyl-[acp] + NADH + H+ (R04724, EC 1.3.1.9). Catalysed by enoyl-[acyl-carrier protein] reductase / trans-2-enoyl-CoA reductase (NAD+): DI487_12165; enoyl-[acyl-carrier protein] reductase II: DI487_01725.
(21) Dodecanoyl-[acyl-carrier protein] + Malonyl-[acyl-carrier protein] <=> 3-Oxotetradecanoyl-[acp]. Dodecanoyl-[acyl-carrier protein] + Malonyl-[acyl-carrier protein] <=> 3-Oxotetradecanoyl-[acp] + CO2 + Acyl-carrier protein (R04726, EC 2.3.1.179). Catalysed by 3-oxoacyl-[acyl-carrier-protein] synthase II: fabF.
(22) 3-Oxotetradecanoyl-[acp] <=> (3R)-3-Hydroxytetradecanoyl-[acyl-carrier protein]. (3R)-3-Hydroxytetradecanoyl-[acyl-carrier protein] + NADP+ <=> 3-Oxotetradecanoyl-[acp] + NADPH + H+ (R04566, EC 1.1.1.100). Catalysed by 3-oxoacyl-[acyl-carrier protein] reductase: fabG.
(23) (3R)-3-Hydroxytetradecanoyl-[acyl-carrier protein] <=> trans-Tetradec-2-enoyl-[acp]. (3R)-3-Hydroxytetradecanoyl-[acyl-carrier protein] <=> trans-Tetradec-2-enoyl-[acp] + H2O (R04568, EC 4.2.1.59). Catalysed by UDP-3-O-[3-hydroxymyristoyl] N-acetylglucosamine deacetylase / 3-hydroxyacyl-[acyl-carrier-protein] dehydratase: DI487_15100.
(24) trans-Tetradec-2-enoyl-[acp] <=> Tetradecanoyl-[acp]. Tetradecanoyl-[acp] + NAD+ <=> trans-Tetradec-2-enoyl-[acp] + NADH + H+ (R04966, EC 1.3.1.9). Catalysed by enoyl-[acyl-carrier protein] reductase / trans-2-enoyl-CoA reductase (NAD+): DI487_12165; enoyl-[acyl-carrier protein] reductase II: DI487_01725.
(25) Tetradecanoyl-[acp] + Malonyl-[acyl-carrier protein] <=> 3-Oxohexadecanoyl-[acp]. Tetradecanoyl-[acp] + Malonyl-[acyl-carrier protein] <=> 3-Oxohexadecanoyl-[acp] + CO2 + Acyl-carrier protein (R04968, EC 2.3.1.179). Catalysed by 3-oxoacyl-[acyl-carrier-protein] synthase II: fabF.
(26) 3-Oxohexadecanoyl-[acp] <=> (3R)-3-Hydroxypalmitoyl-[acyl-carrier protein]. (3R)-3-Hydroxypalmitoyl-[acyl-carrier protein] + NADP+ <=> 3-Oxohexadecanoyl-[acp] + NADPH + H+ (R04543, EC 1.1.1.100). Catalysed by 3-oxoacyl-[acyl-carrier protein] reductase: fabG.
(27) (3R)-3-Hydroxypalmitoyl-[acyl-carrier protein] <=> trans-Hexadec-2-enoyl-[acp]. (3R)-3-Hydroxypalmitoyl-[acyl-carrier protein] <=> trans-Hexadec-2-enoyl-[acp] + H2O (R04544, EC 4.2.1.59). Catalysed by UDP-3-O-[3-hydroxymyristoyl] N-acetylglucosamine deacetylase / 3-hydroxyacyl-[acyl-carrier-protein] dehydratase: DI487_15100.
(28) trans-Hexadec-2-enoyl-[acp] <=> Hexadecanoyl-[acp]. Hexadecanoyl-[acp] + NAD+ <=> trans-Hexadec-2-enoyl-[acp] + NADH + H+ (R04969, EC 1.3.1.9). Catalysed by enoyl-[acyl-carrier protein] reductase / trans-2-enoyl-CoA reductase (NAD+): DI487_12165; enoyl-[acyl-carrier protein] reductase II: DI487_01725.

Gluconeogenesis, oxaloacetate => fructose-6P (module M00003, complete in this genome):
(1) Oxaloacetate <=> Phosphoenolpyruvate. ATP + Oxaloacetate <=> ADP + Phosphoenolpyruvate + CO2 (R00341, EC 4.1.1.49). Catalysed by phosphoenolpyruvate carboxykinase (ATP): pckA (DI487_08140).
(2) Phosphoenolpyruvate <=> 2-Phospho-D-glycerate. 2-Phospho-D-glycerate <=> Phosphoenolpyruvate + H2O (R00658, EC 4.2.1.11). Catalysed by enolase 1/2/3: DI487_03820.
(3) 2-Phospho-D-glycerate <=> 3-Phospho-D-glycerate (R01518, EC 5.4.2.11, 5.4.2.12). Catalysed by 2,3-bisphosphoglycerate-dependent phosphoglycerate mutase: DI487_08475; 2,3-bisphosphoglycerate-independent phosphoglycerate mutase: DI487_09455.
(4) 3-Phospho-D-glycerate <=> 3-Phospho-D-glyceroyl phosphate. ATP + 3-Phospho-D-glycerate <=> ADP + 3-Phospho-D-glyceroyl phosphate (R01512, EC 2.7.2.3). Catalysed by phosphoglycerate kinase: pgk (DI487_06905).
(5) 3-Phospho-D-glyceroyl phosphate <=> D-Glyceraldehyde 3-phosphate. D-Glyceraldehyde 3-phosphate + Orthophosphate + NAD+ <=> 3-Phospho-D-glyceroyl phosphate + NADH + H+ (R01061, EC 1.2.1.12). Catalysed by glyceraldehyde 3-phosphate dehydrogenase (phosphorylating): DI487_02865, gap (DI487_10915), gap (DI487_14390).
(6) D-Glyceraldehyde 3-phosphate <=> Glycerone phosphate (R01015, EC 5.3.1.1). Catalysed by triosephosphate isomerase (TIM): DI487_13480.
(7) Glycerone phosphate + D-Glyceraldehyde 3-phosphate <=> D-Fructose 1,6-bisphosphate. D-Fructose 1,6-bisphosphate <=> Glycerone phosphate + D-Glyceraldehyde 3-phosphate (R01068, EC 4.1.2.13). Catalysed by fructose-bisphosphate aldolase, class II: DI487_04715.
(8) D-Fructose 1,6-bisphosphate <=> D-Fructose 6-phosphate. D-Fructose 1,6-bisphosphate + H2O <=> D-Fructose 6-phosphate + Orthophosphate (R00762, EC 3.1.3.11). Catalysed by fructose-1,6-bisphosphatase I: DI487_05725.

Benzoate degradation, benzoate => catechol / methylbenzoate => methylcatechol (module M00551, complete in this genome):
(1) Benzoate <=> (1R,6S)-1,6-Dihydroxycyclohexa-2,4-diene-1-carboxylate. Benzoate + NADH + H+ + Oxygen <=> (1R,6S)-1,6-Dihydroxycyclohexa-2,4-diene-1-carboxylate + NAD+ (R05621, EC 1.14.12.10). Catalysed by benzoate/toluate 1,2-dioxygenase subunit alpha: DI487_06990; benzoate/toluate 1,2-dioxygenase subunit beta: benB (DI487_06985).
(2) (1R,6S)-1,6-Dihydroxycyclohexa-2,4-diene-1-carboxylate <=> Catechol. (1R,6S)-1,6-Dihydroxycyclohexa-2,4-diene-1-carboxylate + NAD+ <=> Catechol + NADH + CO2 + H+ (R00813, EC 1.3.1.25). Catalysed by dihydroxycyclohexadiene carboxylate dehydrogenase: DI487_06970.
(3) New starting compound: Toluate <=> cis-1,2-Dihydroxy-4-methylcyclohexa-3,5-diene-1-carboxylate. Toluate + Oxygen + NADH + H+ <=> cis-1,2-Dihydroxy-4-methylcyclohexa-3,5-diene-1-carboxylate + NAD+ (R05290, EC 1.14.12.-). Catalysed by benzoate/toluate 1,2-dioxygenase subunit alpha: DI487_06990; benzoate/toluate 1,2-dioxygenase subunit beta: benB.
(4) cis-1,2-Dihydroxy-4-methylcyclohexa-3,5-diene-1-carboxylate <=> 4-Methylcatechol. cis-1,2-Dihydroxy-4-methylcyclohexa-3,5-diene-1-carboxylate + NAD+ <=> 4-Methylcatechol + CO2 + NADH + H+ (R05292, EC 1.3.1.67). Catalysed by dihydroxycyclohexadiene carboxylate dehydrogenase: DI487_06970.
(5) New starting compound: o-Toluate <=> 1,2-Dihydroxy-6-methylcyclohexa-3,5-dienecarboxylate. o-Toluate + Oxygen + NADH + H+ <=> 1,2-Dihydroxy-6-methylcyclohexa-3,5-dienecarboxylate + NAD+ (R05428, EC 1.14.12.-). Catalysed by benzoate/toluate 1,2-dioxygenase subunit alpha: DI487_06990; benzoate/toluate 1,2-dioxygenase subunit beta: benB.
(6) 1,2-Dihydroxy-6-methylcyclohexa-3,5-dienecarboxylate <=> 2,3-Dihydroxytoluene. 1,2-Dihydroxy-6-methylcyclohexa-3,5-dienecarboxylate + NAD+ <=> 2,3-Dihydroxytoluene + NADH + CO2 + H+ (R05314, EC 1.3.1.68). Catalysed by dihydroxycyclohexadiene carboxylate dehydrogenase: DI487_06970.
(7) New starting compound: m-Methylbenzoate <=> 1,6-Dihydroxy-5-methylcyclohexa-2,4-dienecarboxylate. m-Methylbenzoate + NADH + Oxygen + H+ <=> 1,6-Dihydroxy-5-methylcyclohexa-2,4-dienecarboxylate + NAD+ (R05665, EC 1.14.12.-). Catalysed by benzoate/toluate 1,2-dioxygenase subunit alpha: DI487_06990; benzoate/toluate 1,2-dioxygenase subunit beta: benB.
(8) 1,6-Dihydroxy-5-methylcyclohexa-2,4-dienecarboxylate <=> 2,3-Dihydroxytoluene. 1,6-Dihydroxy-5-methylcyclohexa-2,4-dienecarboxylate + NAD+ <=> 2,3-Dihydroxytoluene + CO2 + NADH + H+ (R05309, EC 1.3.1.-). Catalysed by dihydroxycyclohexadiene carboxylate dehydrogenase: DI487_06970.

Citrate cycle, first carbon oxidation, oxaloacetate => 2-oxoglutarate (module M00010, complete in this genome):
(1) Oxaloacetate + Acetyl-CoA <=> Citrate. Citrate + CoA <=> Acetyl-CoA + H2O + Oxaloacetate (R00351, EC 2.3.3.1). Catalysed by citrate synthase: gltA (DI487_03815).
(2) Citrate <=> Isocitrate. Citrate <=> cis-Aconitate + H2O (R01325, EC 4.2.1.3). Catalysed by aconitate hydratase 2 / 2-methylisocitrate dehydratase: DI487_02880; aconitate hydratase A / 2-methylisocitrate dehydratase: DI487_02875. Then: Isocitrate <=> cis-Aconitate + H2O (R01900, EC 4.2.1.3). Catalysed by aconitate hydratase 2 / 2-methylisocitrate dehydratase: DI487_02880; aconitate hydratase A / 2-methylisocitrate dehydratase: DI487_02875. Alternatively: Citrate <=> Isocitrate (R01324, EC 4.2.1.3). Catalysed by aconitate hydratase 2 / 2-methylisocitrate dehydratase: DI487_02880; aconitate hydratase A / 2-methylisocitrate dehydratase: DI487_02875.
(3) Isocitrate <=> 2-Oxoglutarate. Isocitrate + NADP+ <=> Oxalosuccinate + NADPH + H+ (R01899, EC 1.1.1.42). Catalysed by isocitrate dehydrogenase: DI487_13135. Then: Oxalosuccinate <=> 2-Oxoglutarate + CO2 (R00268, EC 1.1.1.42). Catalysed by isocitrate dehydrogenase: DI487_13135. Alternatively: Isocitrate + NADP+ <=> 2-Oxoglutarate + CO2 + NADPH + H+ (R00267, EC 1.1.1.42). Catalysed by isocitrate dehydrogenase: DI487_13135.

Tryptophan biosynthesis, chorismate => tryptophan (module M00023, complete in this genome):
(1) Chorismate <=> Anthranilate. Chorismate + Ammonia <=> Anthranilate + Pyruvate + H2O (R00985, EC 4.1.3.27). Catalysed by anthranilate synthase component I: DI487_13835; anthranilate synthase component II: DI487_13830. Alternatively: Chorismate + L-Glutamine <=> Anthranilate + Pyruvate + L-Glutamate (R00986, EC 4.1.3.27). Catalysed by anthranilate synthase component I: DI487_13835; anthranilate synthase component II: DI487_13830.
(2) Anthranilate <=> N-(5-Phospho-D-ribosyl)anthranilate. N-(5-Phospho-D-ribosyl)anthranilate + Diphosphate <=> Anthranilate + 5-Phospho-alpha-D-ribose 1-diphosphate (R01073, EC 2.4.2.18). Catalysed by anthranilate phosphoribosyltransferase: trpD (DI487_13825).
(3) N-(5-Phospho-D-ribosyl)anthranilate <=> 1-(2-Carboxyphenylamino)-1-deoxy-D-ribulose 5-phosphate (R03509, EC 5.3.1.24). Catalysed by phosphoribosylanthranilate isomerase: DI487_13815.
(4) 1-(2-Carboxyphenylamino)-1-deoxy-D-ribulose 5-phosphate <=> Indoleglycerol phosphate. 1-(2-Carboxyphenylamino)-1-deoxy-D-ribulose 5-phosphate <=> Indoleglycerol phosphate + CO2 + H2O (R03508, EC 4.1.1.48). Catalysed by indole-3-glycerol phosphate synthase: DI487_13820.
(5) Indoleglycerol phosphate <=> L-Tryptophan. L-Serine + Indoleglycerol phosphate <=> L-Tryptophan + D-Glyceraldehyde 3-phosphate + H2O (R02722, EC 4.2.1.20). Catalysed by tryptophan synthase alpha chain: DI487_13805; tryptophan synthase beta chain: trpB (DI487_13810).

Citrate cycle, second carbon oxidation, 2-oxoglutarate => oxaloacetate (module M00011, complete in this genome):
(1) 2-Oxoglutarate + Enzyme N6-(lipoyl)lysine => [Dihydrolipoyllysine-residue succinyltransferase] S-succinyldihydrolipoyllysine. 2-Oxoglutarate + Thiamin diphosphate <=> 3-Carboxy-1-hydroxypropyl-ThPP + CO2 (R00621, EC 1.2.4.2). Catalysed by 2-oxoglutarate dehydrogenase E1 component: DI487_07740. Then: 3-Carboxy-1-hydroxypropyl-ThPP + Enzyme N6-(lipoyl)lysine <=> [Dihydrolipoyllysine-residue succinyltransferase] S-succinyldihydrolipoyllysine + Thiamin diphosphate (R03316, EC 1.2.4.2). Catalysed by 2-oxoglutarate dehydrogenase E1 component: DI487_07740. Alternatively: 2-Oxoglutarate + Enzyme N6-(lipoyl)lysine <=> [Dihydrolipoyllysine-residue succinyltransferase] S-succinyldihydrolipoyllysine + CO2 (R01700, EC 1.2.4.2). Catalysed by 2-oxoglutarate dehydrogenase E1 component: DI487_07740.
(2) [Dihydrolipoyllysine-residue succinyltransferase] S-succinyldihydrolipoyllysine => Succinyl-CoA + Enzyme N6-(dihydrolipoyl)lysine. Succinyl-CoA + Enzyme N6-(dihydrolipoyl)lysine <=> CoA + [Dihydrolipoyllysine-residue succinyltransferase] S-succinyldihydrolipoyllysine (R02570, EC 2.3.1.61). Catalysed by 2-oxoglutarate dehydrogenase E2 component (dihydrolipoamide succinyltransferase): DI487_07745, DI487_11520.
(3) Enzyme N6-(dihydrolipoyl)lysine <=> Enzyme N6-(lipoyl)lysine. Enzyme N6-(dihydrolipoyl)lysine + NAD+ <=> Enzyme N6-(lipoyl)lysine + NADH + H+ (R07618, EC 1.8.1.4). Catalysed by dihydrolipoyl dehydrogenase: lpdA (DI487_15385).
(4) Succinyl-CoA <=> Succinate. ATP + Succinate + CoA <=> ADP + Orthophosphate + Succinyl-CoA (R00405, EC 6.2.1.5). Catalysed by succinyl-CoA synthetase alpha subunit: DI487_15080; succinyl-CoA synthetase beta subunit: DI487_01705. Alternatively: Succinyl-CoA + Acetate <=> Acetyl-CoA + Succinate (R10343, EC 2.8.3.18). Catalysed by succinyl-CoA:acetate CoA-transferase: DI487_14635.
(5) Succinate <=> Fumarate. Quinone + Succinate <=> Hydroquinone + Fumarate (R02164, EC 1.3.5.1). Catalysed by succinate dehydrogenase flavoprotein subunit: DI487_06040; succinate dehydrogenase iron-sulfur subunit: DI487_06035.
(6) Fumarate <=> (S)-Malate. (S)-Malate <=> Fumarate + H2O (R01082, EC 4.2.1.2). Catalysed by fumarate hydratase, class I: DI487_07350.
(7) (S)-Malate <=> Oxaloacetate. (S)-Malate + NAD+ <=> Oxaloacetate + NADH + H+ (R00342, EC 1.1.1.37). Catalysed by malate dehydrogenase: mdh (DI487_01195).

Glyoxylate cycle (module M00012, complete in this genome):
(1) Acetyl-CoA + Oxaloacetate <=> Citrate. Reaction R00351 (gltA), as in step 1 of module M00010.
(2) Citrate <=> cis-Aconitate. Reaction R01325 (DI487_02880, DI487_02875), as in step 2 of module M00010.
(3) cis-Aconitate <=> Isocitrate. Reaction R01900 (DI487_02880, DI487_02875), as in step 2 of module M00010.
(4) Isocitrate <=> Glyoxylate. Isocitrate <=> Succinate + Glyoxylate (R00479, EC 4.1.3.1). Catalysed by isocitrate/methylisocitrate lyase: DI487_11605.
(5) Acetyl-CoA + Glyoxylate <=> (S)-Malate. (S)-Malate + CoA <=> Acetyl-CoA + H2O + Glyoxylate (R00472, EC 2.3.3.9). Catalysed by malate synthase: DI487_11610.
(6) (S)-Malate <=> Oxaloacetate. Reaction R00342 (mdh), as in step 7 of module M00011.

Threonine biosynthesis, aspartate => homoserine => threonine (module M00018, complete in this genome):
(1) L-Aspartate <=> 4-Phospho-L-aspartate. ATP + L-Aspartate <=> ADP + 4-Phospho-L-aspartate (R00480, EC 2.7.2.4). Catalysed by aspartate kinase: DI487_05715; bifunctional aspartokinase / homoserine dehydrogenase 1: DI487_04595, DI487_14520.
(2) 4-Phospho-L-aspartate <=> L-Aspartate 4-semialdehyde. L-Aspartate 4-semialdehyde + Orthophosphate + NADP+ <=> 4-Phospho-L-aspartate + NADPH + H+ (R02291, EC 1.2.1.11). Catalysed by aspartate-semialdehyde dehydrogenase: DI487_05825.
(3) L-Aspartate 4-semialdehyde <=> L-Homoserine. L-Homoserine + NAD+ <=> L-Aspartate 4-semialdehyde + NADH + H+ (R01773, EC 1.1.1.3). Catalysed by bifunctional aspartokinase / homoserine dehydrogenase 1: DI487_04595, DI487_14520. Alternatively: L-Homoserine + NADP+ <=> L-Aspartate 4-semialdehyde + NADPH + H+ (R01775, EC 1.1.1.3). Catalysed by bifunctional aspartokinase / homoserine dehydrogenase 1: DI487_04595, DI487_14520.
(4) L-Homoserine <=> O-Phospho-L-homoserine. ATP + L-Homoserine <=> ADP + O-Phospho-L-homoserine (R01771, EC 2.7.1.39). Catalysed by homoserine kinase: DI487_14515.
(5) O-Phospho-L-homoserine <=> L-Threonine. O-Phospho-L-homoserine + H2O <=> L-Threonine + Orthophosphate (R01466, EC 4.2.3.1). Catalysed by threonine synthase: DI487_14510.

Lycopene biosynthesis, geranylgeranyl-PP => lycopene (module M00097, complete in this genome):
(1) Geranylgeranyl diphosphate <=> Prephytoene diphosphate. 2 Geranylgeranyl diphosphate <=> Diphosphate + Prephytoene diphosphate (R02065, EC 2.5.1.32). Catalysed by 15-cis-phytoene synthase: DI487_03400.
(2) Prephytoene diphosphate <=> 15-cis-Phytoene. Prephytoene diphosphate <=> Diphosphate + 15-cis-Phytoene (R04218, EC 2.5.1.32). Catalysed by 15-cis-phytoene synthase: DI487_03400.
(3) 15-cis-Phytoene <=> 15,9'-dicis-Phytofluene. Reaction R09653.
(4) 15,9'-dicis-Phytofluene <=> 9,15,9'-tricis-zeta-Carotene. Reaction R09654.
(5) 9,15,9'-tricis-zeta-Carotene <=> 9,9'-dicis-zeta-Carotene. Reaction R09655.
(6) 9,9'-dicis-zeta-Carotene <=> 7,9,9'-tricis-Neurosporene. Reaction R09656.
(7) 7,9,9'-tricis-Neurosporene <=> 7,9,7',9'-tetracis-Lycopene. Reaction R09658.
(8) 7,9,7',9'-tetracis-Lycopene <=> Lycopene. Reaction R07512.
(9) From the product of step 2: 15-cis-Phytoene <=> all-trans-Phytofluene. 15-cis-Phytoene + Acceptor <=> all-trans-Phytofluene + Reduced acceptor (R09692, EC 1.3.99.28, 1.3.99.29, 1.3.99.31). Catalysed by phytoene desaturase: DI487_03405.
(10) all-trans-Phytofluene <=> all-trans-zeta-Carotene. all-trans-Phytofluene + Acceptor <=> all-trans-zeta-Carotene + Reduced acceptor (R04787, EC 1.3.99.28, 1.3.99.29, 1.3.99.31). Catalysed by phytoene desaturase: DI487_03405.
(11) all-trans-zeta-Carotene <=> all-trans-Neurosporene. all-trans-zeta-Carotene + Reduced acceptor + Oxygen <=> all-trans-Neurosporene + 2 H2O + Acceptor (R04798, EC 1.3.99.26, 1.3.99.28, 1.3.99.31). Catalysed by phytoene desaturase: DI487_03405.
(12) all-trans-Neurosporene <=> Lycopene. all-trans-Neurosporene + Reduced acceptor + Oxygen <=> Lycopene + Acceptor + 2 H2O (R04800, EC 1.3.99.26, 1.3.99.31). Catalysed by phytoene desaturase: DI487_03405.

Guanine ribonucleotide biosynthesis, IMP => GDP,GTP (module M00050, complete in this genome):
(1) IMP <=> Xanthosine 5'-phosphate. IMP + NAD+ + H2O <=> Xanthosine 5'-phosphate + NADH + H+ (R01130, EC 1.1.1.205). Catalysed by IMP dehydrogenase: DI487_13600.
(2) Xanthosine 5'-phosphate <=> GMP. ATP + Xanthosine 5'-phosphate + Ammonia <=> AMP + Diphosphate + GMP (R01230, EC 6.3.5.2). Catalysed by GMP synthase (glutamine-hydrolysing): DI487_11340. Alternatively: ATP + Xanthosine 5'-phosphate + L-Glutamine + H2O <=> AMP + Diphosphate + GMP + L-Glutamate (R01231, EC 6.3.5.2). Catalysed by GMP synthase (glutamine-hydrolysing): DI487_11340.
(3) GMP <=> GDP. ATP + GMP <=> ADP + GDP (R00332, EC 2.7.4.8). Catalysed by guanylate kinase: DI487_06405.
(4) GDP <=> GTP. ATP + GDP <=> ADP + GTP (R00330, EC 2.7.4.6). Catalysed by nucleoside-diphosphate kinase: DI487_11620.

Pyrimidine ribonucleotide biosynthesis, UMP => UDP/UTP,CDP/CTP (module M00052, complete in this genome):
(1) UMP <=> UDP. ATP + UMP <=> ADP + UDP (R00158, EC 2.7.4.22). Catalysed by uridylate kinase: DI487_08005.
(2) UDP <=> UTP. ATP + UDP <=> ADP + UTP (R00156, EC 2.7.4.6). Catalysed by nucleoside-diphosphate kinase: DI487_11620.
(3) UTP <=> CTP. ATP + UTP + Ammonia <=> ADP + Orthophosphate + CTP (R00571, EC 6.3.4.2). Catalysed by CTP synthase: DI487_01760. Alternatively: ATP + UTP + L-Glutamine + H2O <=> ADP + Orthophosphate + CTP + L-Glutamate (R00573, EC 6.3.4.2). Catalysed by CTP synthase: DI487_01760.
(4) CTP <=> CDP. ATP + CDP <=> ADP + CTP (R00570, EC 2.7.4.6). Catalysed by nucleoside-diphosphate kinase: DI487_11620.

Pentose phosphate pathway, non-oxidative phase, fructose-6P => ribose-5P (module M00007, complete in this genome):
(1) D-Fructose 6-phosphate + D-Glyceraldehyde 3-phosphate <=> D-Erythrose 4-phosphate + D-Xylulose 5-phosphate (R01067, EC 2.2.1.1). Catalysed by transketolase: DI487_02255, DI487_02260.
(2) D-Erythrose 4-phosphate + D-Fructose 6-phosphate <=> Sedoheptulose 7-phosphate + D-Glyceraldehyde 3-phosphate. Sedoheptulose 7-phosphate + D-Glyceraldehyde 3-phosphate <=> D-Erythrose 4-phosphate + D-Fructose 6-phosphate (R08575, EC 2.2.1.2). Catalysed by transaldolase: fsa (DI487_00410).
(3) Sedoheptulose 7-phosphate + D-Glyceraldehyde 3-phosphate <=> D-Ribose 5-phosphate + D-Xylulose 5-phosphate (R01641, EC 2.2.1.1). Catalysed by transketolase: DI487_02255, DI487_02260.
(4) D-Xylulose 5-phosphate <=> D-Ribulose 5-phosphate. D-Ribulose 5-phosphate <=> D-Xylulose 5-phosphate (R01529, EC 5.1.3.1). Catalysed by ribulose-phosphate 3-epimerase: DI487_09755.
(5) D-Ribulose 5-phosphate <=> D-Ribose 5-phosphate. D-Ribose 5-phosphate <=> D-Ribulose 5-phosphate (R01056, EC 5.3.1.6). Catalysed by ribose 5-phosphate isomerase B: rpiB (DI487_07085).

Coenzyme A biosynthesis, pantothenate => CoA (module M00120, complete in this genome):
(1) Pantothenate <=> D-4'-Phosphopantothenate. ATP + Pantothenate <=> ADP + D-4'-Phosphopantothenate (R03018, EC 2.7.1.33). Catalysed by type III pantothenate kinase: DI487_05135.
(2) D-4'-Phosphopantothenate <=> (R)-4'-Phosphopantothenoyl-L-cysteine. CTP + D-4'-Phosphopantothenate + L-Cysteine <=> CMP + Diphosphate + (R)-4'-Phosphopantothenoyl-L-cysteine (R04231, EC 6.3.2.5). Catalysed by phosphopantothenoylcysteine decarboxylase / phosphopantothenate---cysteine ligase: coaBC (DI487_12150).
(3) (R)-4'-Phosphopantothenoyl-L-cysteine <=> Pantetheine 4'-phosphate. (R)-4'-Phosphopantothenoyl-L-cysteine <=> Pantetheine 4'-phosphate + CO2 (R03269, EC 4.1.1.36). Catalysed by phosphopantothenoylcysteine decarboxylase / phosphopantothenate---cysteine ligase: coaBC.
(4) Pantetheine 4'-phosphate <=> Dephospho-CoA. ATP + Pantetheine 4'-phosphate <=> Diphosphate + Dephospho-CoA (R03035, EC 2.7.7.3). Catalysed by pantetheine-phosphate adenylyltransferase: DI487_14035.
(5) Dephospho-CoA <=> CoA. ATP + Dephospho-CoA <=> ADP + CoA (R00130, EC 2.7.1.24). Catalysed by dephospho-CoA kinase: DI487_12190.

Galacturonate degradation, bacteria, galacturonate => pyruvate + glyceraldehyde-3P (module M00631, complete in this genome):
(1) D-Galacturonate <=> D-Tagaturonate (R01983, EC 5.3.1.12). Catalysed by glucuronate isomerase: DI487_14810.
(2) D-Tagaturonate <=> D-Altronate. D-Altronate + NAD+ <=> D-Tagaturonate + NADH + H+ (R02555, EC 1.1.1.58). Catalysed by tagaturonate reductase: DI487_14835.
(3) D-Altronate <=> 2-Dehydro-3-deoxy-D-gluconate. D-Altronate <=> 2-Dehydro-3-deoxy-D-gluconate + H2O (R01540, EC 4.2.1.7). Catalysed by altronate hydrolase: DI487_14840.
(4) 2-Dehydro-3-deoxy-D-gluconate <=> 2-Dehydro-3-deoxy-6-phospho-D-gluconate. ATP + 2-Dehydro-3-deoxy-D-gluconate <=> ADP + 2-Dehydro-3-deoxy-6-phospho-D-gluconate (R01541, EC 2.7.1.45). Catalysed by 2-dehydro-3-deoxygluconokinase: DI487_14820.
(5) 2-Dehydro-3-deoxy-6-phospho-D-gluconate <=> Pyruvate + D-Glyceraldehyde 3-phosphate. 2-Dehydro-3-deoxy-6-phospho-D-gluconate <=> D-Glyceraldehyde 3-phosphate + Pyruvate (R05605, EC 4.1.2.14). Catalysed by 2-dehydro-3-deoxyphosphogluconate aldolase / (4S)-4-hydroxy-2-oxoglutarate aldolase: DI487_14825.

Methionine degradation (module M00035, complete in this genome):
(1) L-Methionine <=> S-Adenosyl-L-methionine. Orthophosphate + Diphosphate + S-Adenosyl-L-methionine <=> ATP + L-Methionine + H2O (R00177, EC 2.5.1.6). Catalysed by S-adenosylmethionine synthetase: DI487_04620.
(2) S-Adenosyl-L-methionine <=> S-Adenosyl-L-homocysteine. S-Adenosyl-L-methionine + DNA cytosine <=> S-Adenosyl-L-homocysteine + 5-Methylcytosine in DNA (R04858, EC 2.1.1.37). Catalysed by DNA (cytosine-5)-methyltransferase 1: DI487_14480.
(3) S-Adenosyl-L-homocysteine <=> L-Homocysteine. S-Adenosyl-L-homocysteine + H2O <=> Adenosine + L-Homocysteine (R00192, EC 3.13.2.1). Catalysed by adenosylhomocysteinase: DI487_08685.
(4) L-Serine + L-Homocysteine <=> L-Cystathionine. L-Serine + L-Homocysteine <=> L-Cystathionine + H2O (R01290, EC 4.2.1.22). Catalysed by cystathionine beta-synthase: DI487_10740, DI487_14295.

Adenine ribonucleotide biosynthesis, IMP => ADP,ATP (module M00049, complete in this genome):
(1) IMP <=> N6-(1,2-Dicarboxyethyl)-AMP. GTP + IMP + L-Aspartate <=> GDP + Orthophosphate + N6-(1,2-Dicarboxyethyl)-AMP (R01135, EC 6.3.4.4). Catalysed by adenylosuccinate synthase: DI487_01395.
(2) N6-(1,2-Dicarboxyethyl)-AMP <=> AMP. N6-(1,2-Dicarboxyethyl)-AMP <=> Fumarate + AMP (R01083, EC 4.3.2.2). Catalysed by adenylosuccinate lyase: DI487_01060.
(3) AMP <=> ADP. ATP + AMP <=> 2 ADP (R00127, EC 2.7.4.3). Catalysed by adenylate kinase: DI487_04185.
(4) ADP <=> ATP. ATP + NDP <=> ADP + Nucleoside triphosphate (R00331, EC 2.7.4.6). Catalysed by nucleoside-diphosphate kinase: DI487_11620.

CMP-KDO biosynthesis, ribulose-5P => CMP-KDO (module M00063, complete in this genome):
(1) D-Ribulose 5-phosphate <=> D-Arabinose 5-phosphate. D-Arabinose 5-phosphate <=> D-Ribulose 5-phosphate (R01530, EC 5.3.1.13). Catalysed by arabinose-5-phosphate isomerase: DI487_03370.
(2) D-Arabinose 5-phosphate <=> 3-Deoxy-D-manno-octulosonate 8-phosphate. 3-Deoxy-D-manno-octulosonate 8-phosphate + Orthophosphate <=> Phosphoenolpyruvate + D-Arabinose 5-phosphate + H2O (R03254, EC 2.5.1.55). Catalysed by 2-dehydro-3-deoxyphosphooctonate aldolase (KDO 8-P synthase): DI487_15765.
(3) 3-Deoxy-D-manno-octulosonate 8-phosphate <=> 3-Deoxy-D-manno-octulosonate. 3-Deoxy-D-manno-octulosonate 8-phosphate + H2O <=> 3-Deoxy-D-manno-octulosonate + Orthophosphate (R03350, EC 3.1.3.45). Catalysed by 3-deoxy-D-manno-octulosonate 8-phosphate phosphatase (KDO 8-P phosphatase): DI487_00100.
(4) 3-Deoxy-D-manno-octulosonate <=> CMP-3-deoxy-D-manno-octulosonate. CTP + 3-Deoxy-D-manno-octulosonate <=> Diphosphate + CMP-3-deoxy-D-manno-octulosonate (R03351, EC 2.7.7.38). Catalysed by 3-deoxy-manno-octulosonate cytidylyltransferase (CMP-KDO synthetase): kdsB (DI487_15220).

Histidine degradation, histidine => N-formiminoglutamate => glutamate (module M00045, complete in this genome):
(1) L-Histidine <=> Urocanate. L-Histidine <=> Urocanate + Ammonia (R01168, EC 4.3.1.3). Catalysed by histidine ammonia-lyase: hutH (DI487_14525).
(2) Urocanate <=> 4-Imidazolone-5-propanoate. 4-Imidazolone-5-propanoate <=> Urocanate + H2O (R02914, EC 4.2.1.49). Catalysed by urocanate hydratase: DI487_10575.
(3) 4-Imidazolone-5-propanoate <=> N-Formimino-L-glutamate. 4-Imidazolone-5-propanoate + H2O <=> N-Formimino-L-glutamate (R02288, EC 3.5.2.7). Catalysed by imidazolonepropionase: DI487_14180.
(4) N-Formimino-L-glutamate <=> N-Formyl-L-glutamate. Reaction R02286.
(5) N-Formyl-L-glutamate <=> L-Glutamate. Reaction R00525.
- Alternative to steps 4-5: N-Formimino-L-glutamate <=> L-Glutamate. N-Formimino-L-glutamate + H2O <=> L-Glutamate + Formamide (R02285, EC 3.5.3.8). Catalysed by formiminoglutamase: DI487_14170.

Catechol ortho-cleavage, catechol => 3-oxoadipate (module M00568, complete in this genome):
(1) Catechol <=> cis,cis-Muconate. Catechol + Oxygen <=> cis,cis-Muconate (R00817, EC 1.13.11.1). Catalysed by catechol 1,2-dioxygenase: DI487_06995.
(2) cis,cis-Muconate <=> (S)-5-Oxo-2,5-dihydrofuran-2-acetate (R06989, EC 5.5.1.1). Catalysed by muconate cycloisomerase: DI487_06955.
(3) (S)-5-Oxo-2,5-dihydrofuran-2-acetate <=> 2-Oxo-2,3-dihydrofuran-5-acetate (R06990, EC 5.3.3.4). Catalysed by muconolactone D-isomerase: DI487_06950.
(4) 2-Oxo-2,3-dihydrofuran-5-acetate <=> 3-Oxoadipate. 2-Oxo-2,3-dihydrofuran-5-acetate + H2O <=> 3-Oxoadipate (R02991, EC 3.1.1.24). Catalysed by 3-oxoadipate enol-lactonase: pcaD (DI487_06940).

dTDP-L-Rha biosynthesis, Glc-1P => dTDP-L-Rha (module M00793, complete in this genome):
(1) D-Glucose 1-phosphate <=> dTDP-glucose. dTTP + D-Glucose 1-phosphate <=> Diphosphate + dTDP-glucose (R02328, EC 2.7.7.24). Catalysed by glucose-1-phosphate thymidylyltransferase: rfbA (DI487_07135), DI487_07845.
(2) dTDP-glucose <=> dTDP-4-oxo-6-deoxy-D-glucose. dTDP-glucose <=> dTDP-4-oxo-6-deoxy-D-glucose + H2O (R06513, EC 4.2.1.46). Catalysed by dTDP-glucose 4,6-dehydratase: rfbB (DI487_07130).
(3) dTDP-4-oxo-6-deoxy-D-glucose <=> dTDP-4-dehydro-beta-L-rhamnose (R06514, EC 5.1.3.13). Catalysed by dTDP-4-dehydrorhamnose 3,5-epimerase: rfbC (DI487_07140).
(4) dTDP-4-dehydro-beta-L-rhamnose <=> dTDP-L-rhamnose. dTDP-L-rhamnose + NADP+ <=> dTDP-4-dehydro-beta-L-rhamnose + NADPH + H+ (R02777, EC 1.1.1.133). Catalysed by dTDP-4-dehydrorhamnose reductase: rfbD (DI487_07145).

Lipoic acid biosynthesis, plants and bacteria, octanoyl-ACP => dihydrolipoyl-E2/H (module M00881, complete in this genome):
(1) Octanoyl-[acp] <=> [Lipoyl-carrier protein E2]-N6-octanoyl-L-lysine. Octanoyl-[acp] + Lipoyl-carrier protein E2 <=> [Lipoyl-carrier protein E2]-N6-octanoyl-L-lysine + Acyl-carrier protein (R12427, EC 2.3.1.181). Catalysed by lipoyl(octanoyl) transferase: DI487_10705.
(2) [Lipoyl-carrier protein E2]-N6-octanoyl-L-lysine <=> Enzyme N6-(dihydrolipoyl)lysine. [Lipoyl-carrier protein E2]-N6-octanoyl-L-lysine + [Fe-S] cluster scaffold protein carrying a [4Fe-4S]2+ cluster + 2 S-Adenosyl-L-methionine + 2 Reduced [2Fe-2S] ferredoxin + 8 H+ <=> Enzyme N6-(dihydrolipoyl)lysine + [Fe-S] cluster scaffold protein + 2 Hydrogen sulfide + 4 Fe2+ + 2 L-Methionine + 2 5'-Deoxyadenosine + 2 Oxidized [2Fe-2S] ferredoxin (R12423, EC 2.8.1.8). Catalysed by lipoyl synthase: lipA (DI487_10925).
(3) From the substrate of step 1: Octanoyl-[acp] <=> [Glycine cleavage system H]-N6-octanoyl-L-lysine. Octanoyl-[acp] + Glycine cleavage system H <=> [Glycine cleavage system H]-N6-octanoyl-L-lysine + Acyl-carrier protein (R12428, EC 2.3.1.181). Catalysed by lipoyl(octanoyl) transferase: DI487_10705.
